Tyrosine degradation in Homo sapiens
Subsystem of S1SBMLmodel (Benjamin-Reyes-S/MitoCore-curation-workflow), a genome-scale metabolic model of Homo sapiens. It holds 6 reactions and 8 genes.

reaction | equation | compartment | EC | gene rule | PMID
TYRTA: TYRTA L-Tyrosine + 2-Oxoglutarate --> 3-(4-Hydroxyphenyl)pyruvate + L-Glutamate | 2-Oxoglutarate + L-Tyrosine ⇌ 3-(4-Hydroxyphenyl)pyruvate + L-Glutamate | cytosol | 2.6.1.1, 2.6.1.5, 2.6.1.27, 2.6.1.42, 2.6.1.57, 2.6.1.9 | GOT1 or GOT2 or TAT | -
34HPPOR: 34HPPOR 3-(4-Hydroxyphenyl)pyruvate + Oxygen --> Homogentisate + CO2 | Oxygen + 3-(4-Hydroxyphenyl)pyruvate → CO2 + Homogentisate | cytosol | 1.13.11.27 | HPD | -
HGNTOR: HGNTOR Homogentisate + Oxygen --> 4-Maleylacetoacetate | Oxygen + Homogentisate → H + 4-Maleylacetoacetate | cytosol | 1.13.11.5 | HGD | -
MACACI: MACACI 4-Maleylacetoacetate --> 4-Fumarylacetoacetate | 4-Maleylacetoacetate → 4-Fumarylacetoacetate | cytosol | 5.2.1.2 | GSTZ1 | -
FUMAC: FUMAC 4-Fumarylacetoacetate + H2O --> Acetoacetate + Fumarate | H2O + 4-Fumarylacetoacetate → H + Acetoacetate + Fumarate | cytosol | 3.7.1.2 | FAH | -
TYRTB_MitoCore: TYRTB MitoCore L-Tyrosine + H2O + Oxygen --> 3-(4-Hydroxyphenyl)pyruvate + Ammonia + Hydrogen peroxide | L-Tyrosine + H2O + Oxygen → Ammonia + Hydrogen peroxide + 3-(4-Hydroxyphenyl)pyruvate | cytosol | 1.4.3.2 | IL4I1 | -